One subsystem of Path2Models BMID000000142334, a genome-scale metabolic model of Shigella flexneri serotype X (strain 2002017): 7 reactions and 9 genes.
The model assigns no subsystems; reactions are grouped by the KEGG pathway of their KEGG reaction, so a group may be only a fragment of its pathway. Arrows are two-way because the pipeline did not curate directions.

reaction | equation | compartment | EC | gene rule | PMID
ATP:D-glucose 6-phosphotransferase | H(+) + beta-D-glucose 6-phosphate(2-) + ADP <=> ATP + D-glucopyranose | intracellular | 2.7.1.1, 2.7.1.2 | SFxv_2701 | -
1D-myo-Inositol 3-phosphate phosphohydrolase | H2O + 1D-myo-inositol 3-phosphate(2-) <=> myo-inositol + phosphate | intracellular | 3.1.3.25 | SFxv_2836 | -
dTDP-6-deoxy-L-talose:NADP+ 4-oxidoreductase | H(+) + dTDP-4-dehydro-6-deoxy-L-mannose(2-) + NADPH <=> NADP(+) + dTDP-6-deoxy-beta-L-mannose | intracellular | 1.1.1.133, 1.1.1.134 | SFxv_2339 | -
dTDP-4-dehydro-6-deoxy-D-glucose 3,5-epimerase | dTDP-4-dehydro-6-deoxy-L-mannose(2-) <=> dTDP-4-dehydro-6-deoxy-alpha-D-glucose | intracellular | 5.1.3.13 | SFxv_2337 | -
dTDPglucose 4,6-hydro-lyase | H2O + dTDP-4-dehydro-6-deoxy-alpha-D-glucose <=> dTDP-alpha-D-glucose | intracellular | 4.2.1.46 | SFxv_2340 or SFxv_4208 | -
dTTP:alpha-D-glucose-1-phosphate thymidylyltransferase | H(+) + diphosphate(3-) + dTDP-alpha-D-glucose <=> H(+) + dTTP(3-) + alpha-D-glucose 1-phosphate(2-) | intracellular | 2.7.7.24, 2.7.7.33 | SFxv_2338 or SFxv_4209 | -
alpha-D-Glucose 1-phosphate 1,6-phosphomutase | beta-D-glucose 6-phosphate(2-) <=> alpha-D-glucose 1-phosphate(2-) | intracellular | 5.4.2.2, 5.4.2.5 | SFxv_0667 | -

Subsystem: Streptomycin biosynthesis